phthalate degradation (aerobic) in an organism or community that the file does not name
Subsystem of Generated from BioCyc Pathway/Genome Database (bernardnguyen/RetSynth), a genome-scale metabolic model of an organism or community that the file does not name. It holds 3 reactions and 12 genes.

1. R09227 (RXN-11679), EC 1.14.12.-
   H+ + phthalate + oxygen + NADH => phthalate 3,4-cis-dihydrodiol + NAD+  (CCO-CYTOSOL)
   Genes: (RHA1_RO08163 and RHA1_RO08162 and RHA1_RO08166 and RHA1_RO08167) or (RHA1_RO10212 and RHA1_RO10213 and RHA1_RO10209 and RHA1_RO10208)

2. R09228 (RXN5F9-56), EC 1.3.1.-
   phthalate 3,4-cis-dihydrodiol + NAD+ => 3,4-dihydroxyphthalate + NADH + H+  (CCO-CYTOSOL)
   Genes: (RHA1_RO08164) or (RHA1_RO10211)

3. 34-DIHYDROXYPHTHALATE-DECARBOXYLASE-RXN (_34-DIHYDROXYPHTHALATE-DECARBOXYLASE-RXN), EC 4.1.1.69
   H+ + 3,4-dihydroxyphthalate => CO2 + protocatechuate  (CCO-CYTOSOL)
   Genes: (RHA1_RO08161) or (RHA1_RO10214)

Genes: RHA1_RO08164, RHA1_RO10211, RHA1_RO08163, RHA1_RO08162, RHA1_RO08166, RHA1_RO08167, RHA1_RO10212, RHA1_RO10213, RHA1_RO10209, RHA1_RO10208, RHA1_RO08161, RHA1_RO10214